W291_S157.asm1 (Gibbons-Lab/2023_cdiff_venturelli): Amino acids and related molecules
Organism: an organism or community that the file does not name
4 reactions and 2 genes.
The model file names no subsystems; reactions are grouped by the subsystem or pathway that their identifiers have in BiGG, VMH, KEGG or MetaCyc, so a group may be only a fragment of its pathway.

1. D alanyl aminopeptidase (DAAOP), EC 3.4.13.22
   D-Alanyl-D-alanine + H2O -> 2 D-Alanine  (extracellular space)
   Genes: W291_S157_k141_126_89
   Rhea 20661, 20662; KEGG R07651; MetaNetX MNXR95675

2. L methionine R oxide reductase  trdrd (METSR_R1)
   L methionine R oxide + Reduced thioredoxin -> H2O + L-Methionine + Oxidized thioredoxin  (cytosol)
   MetaNetX MNXR101485

3. L methionine S oxide reductase  trdrd (METSR_S1), EC 1.8.4.13, 1.8.4.14
   L Methionine S oxide + Reduced thioredoxin -> H2O + L-Methionine + Oxidized thioredoxin  (cytosol)
   Genes: W291_S157_k141_114_90
   KEGG R02025; MetaNetX MNXR101484

4. Sulfinoalanine decarboxylase (SALADC2), EC 4.1.1.15, 4.1.1.29
   L-Cysteate + H+ -> CO2 + Taurine  (cytosol)
   Rhea 25221, 25222; KEGG R01682; MetaNetX MNXR101032